Lactobacillus plantarum strain SNU.Lp177 (Tjmoutinho/Lactobacillus): Drug metabolism - cytochrome P450
Organism: Lactiplantibacillus plantarum
3 reactions and 5 genes.
The model file names no subsystems; reactions are grouped by the subsystem or pathway that their identifiers have in BiGG, VMH, KEGG or MetaCyc, so a group may be only a fragment of its pathway.

reaction | equation | compartment | EC | gene rule | PMID
4-hydroxy-5-phenyltetrahydro-1,3-oxazin-2-one:NAD+ oxidoreductase | NAD + 4-Hydroxy-5-phenyltetrahydro-1,3-oxazin-2-one ⇌ NADH + H+ + 5-Phenyl-1,3-oxazinane-2,4-dione | cytosol | 1.1.1.1 | 1590_._151_._peg_._1239 or 1590_._151_._peg_._1954 or 1590_._151_._peg_._2473 or 1590_._151_._peg_._65 or 1590_._151_._peg_._849 | -
alcophosphamide:NAD+ oxidoreductase | NADH + H+ + Aldophosphamide ⇌ NAD + Alcophosphamide | cytosol | 1.1.1.1 | 1590_._151_._peg_._1239 or 1590_._151_._peg_._1954 or 1590_._151_._peg_._2473 or 1590_._151_._peg_._65 or 1590_._151_._peg_._849 | -
2-phenyl-1,3-propanediol monocarbamate:NAD+ oxidoreductase | NAD + 2-Phenyl-1,3-propanediol monocarbamate ⇌ NADH + H+ + 3-Carbamoyl-2-phenylpropionaldehyde | cytosol | 1.1.1.1 | 1590_._151_._peg_._1239 or 1590_._151_._peg_._1954 or 1590_._151_._peg_._2473 or 1590_._151_._peg_._65 or 1590_._151_._peg_._849 | -